One subsystem of SRR9274872.asm1 (Gibbons-Lab/2021_microbiome_course_data), a genome-scale metabolic model of an organism or community that the file does not name: 8 reactions and 7 genes.
The model file names no subsystems; reactions are grouped by the subsystem or pathway that their identifiers have in BiGG, VMH, KEGG or MetaCyc, so a group may be only a fragment of its pathway.

1. Adenylate kinase (d form)
   DAMP + DATP <-> 2 DADP  (cytosol)
   Genes: k141_23_82
   MetaNetX MNXR95454

2. ADPglucose diphosphatase, EC 3.6.1.13, 3.6.1.21, 3.6.1.9
   ADPglucose + H2O -> AMP + D-Glucose 1-phosphate + 2 H+  (cytosol)
   KEGG R00951; MetaNetX MNXR95478

3. 3'-Phospho-5'-adenylyl sulfate 3'-phosphohydrolase, EC 3.1.3.7
   H2O + 3'-Phosphoadenylyl sulfate -> Adenosine 5'-phosphosulfate + Phosphate  (cytosol)
   Genes: k141_111_121
   KEGG R00508; MetaNetX MNXR96322

4. Adenylate kinase
   CMP + CTP <-> 2 CDP  (cytosol)
   Genes: k141_23_82
   MetaNetX MNXR96876

5. Adenylate kinase
   CTP + DCMP <-> CDP + DCDP  (cytosol)
   Genes: k141_23_82
   MetaNetX MNXR97054

6. Nucleoside-diphosphatase (dUDP), EC 3.6.1.23
   DUDP + H2O -> DUMP + H+ + Phosphate  (cytosol)
   Genes: k141_78_74
   MetaNetX MNXR101932

7. Nucleoside-diphosphate kinase (ATP dIDP), EC 2.7.4.6
   ATP + DIDP; 2'-deoxyinosine-5'-diphosphate(3-) <-> ADP + DITP(4-)  (cytosol)
   Genes: k141_23_82 or k141_58_55
   Rhea 30939, 30940; KEGG R03530; MetaNetX MNXR101934

8. Sulfate adenylyltransferase, EC 2.7.7.4
   ATP + H+ + Sulfate -> Adenosine 5'-phosphosulfate + Diphosphate  (cytosol)
   Genes: k141_111_123 or (k141_111_124 and k141_111_125)
   Rhea 18133, 18134; KEGG R00529; MetaNetX MNXR104240

Subsystem: Nucleotides